phaeogem Thalassiosira pseudonana: L-proline biosynthesis III
Organism: Thalassiosira pseudonana
3 reactions and 6 genes.

reaction | equation | compartment | EC | gene rule | PMID
Ornithine--oxo-glutarate aminotransferase | L-ornithine + 2-oxoglutarate <=> L-glutamate + L-glutamate-5-semialdehyde | cytosol | - | THAPSDRAFT_2775 and THAPSDRAFT_27892 | -
L-glutamate 5-semialdehyde dehydratase (spontaneous) | H+ + H2O + (S)-1-pyrroline-5-carboxylate <=> L-glutamate-5-semialdehyde | cytosol | - | - | -
pyrroline-5-carboxylate reductase | (S)-1-pyrroline-5-carboxylate + NAD(P)H + 2 H+ => L-proline + NAD(P)+ | cytosol | - | (THAPSDRAFT_23275) or (THAPSDRAFT_32485) or (THAPSDRAFT_bd1487) or (THAPSDRAFT_269121) | -

Genes: THAPSDRAFT_2775, THAPSDRAFT_27892, THAPSDRAFT_23275, THAPSDRAFT_32485, THAPSDRAFT_bd1487, THAPSDRAFT_269121